Exchange and demand reactions in an organism or community that the file does not name
Subsystem of Model Exported from COBRA Toolbox (emilpaulitz/PCM), a genome-scale metabolic model of an organism or community that the file does not name. It holds 3 reactions.

Boundary reactions, cytosol, closed by default: Suc.

Boundary reactions, chloroplast, closed by default: Starch, X+5 glucose units; O2, oxygen.